glyphosate degradation III in an organism or community that the file does not name
Subsystem of C_acetobutylicum (DriesClose/Validation-PaRMMoSaHN), a genome-scale metabolic model of an organism or community that the file does not name. It holds 6 reactions and 4 genes.

1. diphosphate phosphohydrolase, EC 3.6.1.1
   H2O + PPi → 2 Phosphate + H+  (cytosol)
   Genes: BCPNCO_10975

2. Triphosphate phosphohydrolase, EC 3.6.1.1
   H2O + Triphosphate → PPi + Phosphate + H+  (cytosol)
   Genes: BCPNCO_10975

3. AMP:diphosphate phospho-D-ribosyltransferase, EC 2.4.2.7
   PRPP + Adenine → PPi + H+ + AMP  (cytosol)
   Genes: BCPNCO_11640 or BCPNCO_16360

4. GMP:diphosphate 5-phospho-alpha-D-ribosyltransferase, EC 2.4.2.7
   PRPP + Guanine → PPi + H+ + GMP  (cytosol)
   Genes: BCPNCO_04625 or BCPNCO_11640 or BCPNCO_16360

5. 1-(5'-Phosphoribosyl)-5-amino-4-imidazolecarboxamide:pyrophosphate phosphoribosyltransferase, EC 2.4.2.7
   PRPP + 5-Amino-4-imidazolecarboxyamide → PPi + H+ + AICAR  (cytosol)
   Genes: BCPNCO_11640

6. adenine phosphoribosyltransferase, EC 2.4.2.7
   PPi + H+ + AICAR ⇌ PRPP + C04051  (cytosol)
   Genes: BCPNCO_11640

Genes: BCPNCO_10975, BCPNCO_11640, BCPNCO_16360, BCPNCO_04625